One subsystem of SRR9205770.asm1 (Gibbons-Lab/2021_microbiome_course_data), a genome-scale metabolic model of an organism or community that the file does not name: 58 reactions and 13 genes.
The model file names no subsystems; reactions are grouped by the subsystem or pathway that their identifiers have in BiGG, VMH, KEGG or MetaCyc, so a group may be only a fragment of its pathway.

- H2O + Nona 2 enoyl CoA <=> 3 Hydroxynonanoyl CoA in the cytosol. 3 hydroxyacyl CoA dehydratase  3 hydroxynonanoyl CoA, encoded by k141_85_119.
- 3 Hydroxynonanoyl CoA + NAD+ => 3 Oxononanoyl CoA + H+ + NADH in the cytosol. 3 hydroxyacyl CoA dehydrogenase  3 oxononaryl CoA, encoded by k141_105_410.
- 6 acetylthiohex 2 enoyl CoA + H2O <=> 3 Hydroxy 6 acetylthiohexanoyl CoA in the cytosol. 3 hydroxyacyl CoA dehydratase  3 hydroxy 6 acetylthiohexanoyl CoA, encoded by k141_85_119.
- 3 Hydroxy 6 acetylthiohexanoyl CoA + NAD+ => 3 Oxo 6 acetylthiohexanoyl CoA + H+ + NADH in the cytosol. 3 hydroxyacyl CoA dehydrogenase  3 oxo 6acetylthiohexanoyl CoA, encoded by k141_105_410.
- 3 hydroxy 11Z octadecenyl CoA <=> H2O + Trans cis octadeca 2 11 dienoyl CoA in the cytosol. 3 hydroxyacyl CoA dehydratase  3 hydroxy  11Z  octadecenyl CoA, encoded by k141_85_119.
- FAD + Vaccenyl coenzyme A <=> FADH2 + Trans cis octadeca 2 11 dienoyl CoA in the cytosol. Acyl CoA dehydrogenase  vaccenyl CoA, no gene assigned.
- S 3 hydroxy 7Z tetradecenyl CoA <=> H2O + Trans cis tetradeca 2 7 dienoyl CoA in the cytosol. 3 hydroxyacyl CoA dehydratase  3 hydroxy  7Z  tetradecenyl CoA, encoded by k141_85_119.
- S 3 hydroxy 5Z dodedecenyl CoA <=> Trans cis dodedeca 2 5 dienoyl CoA + H2O in the cytosol. 3 hydroxyacyl CoA dehydratase  3 hydroxy  5Z  dodedecenyl CoA, encoded by k141_85_119.
- 3-hydroxy-(5Z)-dodecenoyl-CoA <=> H2O + Trans cis tetradeca 2 5 dienoyl CoA in the cytosol. 3 hydroxyacyl CoA dehydratase  3 hydroxy  5Z  tetradecenyl CoA, encoded by k141_85_119.
- S 3 hydroxy 5Z 8Z tetradecedienyl CoA <=> H2O + Trans cis cis tetradec 2 5 8 trienoyl CoA in the cytosol. 3 hydroxyacyl CoA dehydratase  3 hydroxy  5Z 8Z  tetradec dienyl CoA, encoded by k141_85_119.
- S 3 hydroxy 6Z dodedecenyl CoA <=> Trans cis dodedec 2 6 dienoyl CoA + H2O in the cytosol. 3 hydroxyacyl CoA dehydratase  3 hydroxy  6Z  dodedecenyl CoA, encoded by k141_85_119.
- 3 Hydroxy 4Z decenoyl CoA <=> 2 trans 4 cis decadienoyl CoA + H2O in the cytosol. 3 hydroxyacyl CoA dehydratase  3 hydroxy  4Z  decenyl CoA, encoded by k141_85_119.
- H2O + Linoleic coenzyme A => CoA + H+ + Linoleic acid (all cis C18:2) n-6 in the cytosol. Linoleoyl-CoA hydrolase (18:2(9Z,12Z)) (EC 3.1.2.2), no gene assigned.
- ATP + CoA + Tetradecenoate (n-C14:1) => AMP + Diphosphate + Tetradecenoyl-CoA (n-C14:1CoA) in the cytosol. Fatty acid  CoA ligase  tetradecenoate (EC 6.2.1.3), encoded by k141_114_145 or k141_41_53 or k141_50_9 or k141_74_12 or k141_75_88.
- ATP [cytosol] + CoA [cytosol] + H+ [periplasm] + Vaccenic acid [periplasm] => AMP [cytosol] + H+ [cytosol] + Diphosphate [cytosol] + Vaccenyl coenzyme A [cytosol]. Fatty acid CoA ligase  octadecenoate transport via vectoral Co A coupling, encoded by k141_50_155 or k141_74_12.
- H2O + Vaccenyl coenzyme A => CoA + H+ + Vaccenic acid in the cytosol. Palmitoyl Coenzyme A Hydrolase, no gene assigned.
- ATP + CoA + Hexanoate (n-C6:0) => AMP + Hexanoyl-CoA (n-C6:0CoA) + Diphosphate in the cytosol. Fatty acid  CoA ligase  hexanoate, encoded by k141_74_12.
- ATP [cytosol] + CoA [cytosol] + H+ [periplasm] + Heptanoate [periplasm] => AMP [cytosol] + H+ [cytosol] + Heptanoyl-COA [cytosol] + Diphosphate [cytosol]. Fatty acid  CoA ligase  heptanoate transport via vectoral Co A coupling, encoded by k141_50_155 or k141_74_12.
- FAD + Heptanoyl-COA + 2 H+ <=> FADH2 + Hep 2 enoyl CoA in the cytosol. Acyl CoA dehydrogenase  heptanoyl CoA, no gene assigned.
- H2O + Hep 2 enoyl CoA <=> 3 Hydroxyheptanoyl CoA in the cytosol. 3 hydroxyacyl CoA dehydratase  3 hydroxyheptanoyl CoA, encoded by k141_85_119.
- 3 Hydroxyheptanoyl CoA + NAD+ => 3 oxoheptanoyl CoA + H+ + NADH in the cytosol. 3 hydroxyacyl CoA dehydrogenase   3 oxoheptaryl CoA, encoded by k141_105_410.
- H2O + Heptanoyl-COA => CoA + H+ + Heptanoate in the cytosol. Fatty acid CoA thioesterase  heptanoate, no gene assigned.
- ATP + CoA + Heptanoate => AMP + Heptanoyl-COA + Diphosphate in the cytosol. Acyl-CoA synthetase (7:0), encoded by k141_50_9 or k141_74_12.
- ATP [cytosol] + CoA [cytosol] + H+ [periplasm] + 10 Phenyldecanoic acid [periplasm] => AMP [cytosol] + H+ [cytosol] + Phenyl Decanoyl CoA Phe C100CoA [cytosol] + Diphosphate [cytosol]. Fatty acid  CoA ligase  Phenyl decanoate transport via vectoral Co A coupling, encoded by k141_50_155 or k141_74_12.
- FAD + Phenyl Decanoyl CoA Phe C100CoA + 2 H+ <=> FADH2 + Phenyl deca 2 enoyl CoA in the cytosol. Acyl CoA dehydrogenase  Phenyldecanoyl CoA, encoded by k141_41_97.
- ATP [cytosol] + CoA [cytosol] + H+ [periplasm] + 5 phenylvaleric acid [periplasm] => AMP [cytosol] + H+ [cytosol] + Diphosphate [cytosol] + Phenyl Pentanoyl CoA Phe C50CoA [cytosol]. Fatty acid  CoA ligase  Phenyl pentanoate transport via vectoral Co A coupling, encoded by k141_50_155 or k141_74_12.
- FAD + Phenyl Pentanoyl CoA Phe C50CoA + 2 H+ <=> FADH2 + Phenyl pent 2 enoyl CoA in the cytosol. Acyl CoA dehydrogenase  Phenylpentanoyl CoA, encoded by k141_41_97.
- ATP [cytosol] + CoA [cytosol] + H+ [periplasm] + 6 Phenylhexanoic acid [periplasm] => AMP [cytosol] + H+ [cytosol] + Phenyl Hexanoyl CoA Phe C160CoA [cytosol] + Diphosphate [cytosol]. Fatty acid  CoA ligase  Phenyl hexanoate transport via vectoral Co A coupling, encoded by k141_50_155 or k141_74_12.
- FAD + Phenyl Hexanoyl CoA Phe C160CoA + 2 H+ <=> FADH2 + Phenyl hexa 2 enoyl CoA in the cytosol. Acyl CoA dehydrogenase  Phenylhexanoyl CoA, encoded by k141_41_97.
- ATP [cytosol] + CoA [cytosol] + H+ [periplasm] + 7 Phenylheptanoic acid [periplasm] => AMP [cytosol] + H+ [cytosol] + Phenyl Heptanoyl CoA Phe C70CoA [cytosol] + Diphosphate [cytosol]. Fatty acid  CoA ligase  Phenyl heptanoate transport via vectoral Co A coupling, encoded by k141_50_155 or k141_74_12.
- FAD + Phenyl Heptanoyl CoA Phe C70CoA + 2 H+ <=> FADH2 + Phenyl hepta 2 enoyl CoA in the cytosol. Acyl CoA dehydrogenase  Phenylheptanoyl CoA, encoded by k141_41_97.
- ATP [cytosol] + CoA [cytosol] + H+ [periplasm] + 8 Phenyloctanoic acid [periplasm] => AMP [cytosol] + H+ [cytosol] + Phenyl Octanoyl CoA Phe C80CoA [cytosol] + Diphosphate [cytosol]. Fatty acid  CoA ligase  Phenyl octanoate transport via vectoral Co A coupling, encoded by k141_50_155 or k141_74_12.
- FAD + Phenyl Octanoyl CoA Phe C80CoA + 2 H+ <=> FADH2 + Phenyl octa 2 enoyl CoA in the cytosol. Acyl CoA dehydrogenase  Phenyloctanoyl CoA, encoded by k141_41_97.
- ATP [cytosol] + CoA [cytosol] + H+ [periplasm] + 9 Phenylnonanoic acid [periplasm] => AMP [cytosol] + H+ [cytosol] + Phenyl nonanoyl CoA Phe C90CoA [cytosol] + Diphosphate [cytosol]. Fatty acid  CoA ligase  Phenyl nonanoate transport via vectoral Co A coupling, encoded by k141_50_155 or k141_74_12.
- FAD + Phenyl nonanoyl CoA Phe C90CoA + 2 H+ <=> FADH2 + Phenyl nona 2 enoyl CoA in the cytosol. Acyl CoA dehydrogenase  Phenylnonanoyl CoA, encoded by k141_41_97.
- 3 hydroxy 11Z octadecenyl CoA + NAD+ => 3 oxo 11Z octadecenyl CoA + H+ + NADH in the cytosol. 3 hydroxyacyl CoA dehydrogenase  3 oxo  11Z  octadecenyl CoA, encoded by k141_105_410.
- 3 oxo 11Z octadecenyl CoA + CoA => Acetyl-CoA + Hexadecenoyl-CoA (n-C16:1CoA) in the cytosol. Acetyl CoA C acyltransferase  cis hexadec 9 enoyl CoA, no gene assigned.
- Acetyl-CoA + 8 H+ + 3 Malonyl CoA + 6 NADPH => 3 CO2 + 4 CoA + 2 H2O + 6 NADP+ + Octanoate (n-C8:0) in the cytosol. Fatty acid synthase  n C80   lumped reaction (EC 2.3.1.85), encoded by k141_50_171.
- 3 H+ + Malonyl CoA + 2 NADPH + Octanoate (n-C8:0) => CO2 + CoA + Decanoate (n-C10:0) + H2O + 2 NADP+ in the cytosol. Fatty acid synthase  n C100 (EC 2.3.1.85), encoded by k141_50_171.
- Decanoate (n-C10:0) + 3 H+ + Malonyl CoA + 2 NADPH => CO2 + CoA + Dodecanoate (n-C12:0) + H2O + 2 NADP+ in the cytosol. Fatty acid synthase  n C120 (EC 2.3.1.85), encoded by k141_50_171.
- Dodecanoate (n-C12:0) + 3 H+ + Malonyl CoA + 2 NADPH => CO2 + CoA + H2O + 2 NADP+ + Tetradecanoate (n-C14:0) in the cytosol. Fatty acid synthase  n C140 (EC 2.3.1.85), encoded by k141_17_3 or k141_50_171.
- 3 H+ + Malonyl CoA + 2 NADPH + Tetradecanoate (n-C14:0) => CO2 + CoA + H2O + Hexadecanoate (n-C16:0) + 2 NADP+ in the cytosol. Fatty acid synthase  n C160 (EC 2.3.1.85), encoded by k141_50_171.
- 3 H+ + Hexadecanoate (n-C16:0) + Malonyl CoA + 2 NADPH => CO2 + CoA + H2O + 2 NADP+ + Octadecanoate (n-C18:0) in the cytosol. Fatty acid synthase  n C180 (EC 2.3.1.85), encoded by k141_50_171.
- 4 H+ + Hexadecanoate (n-C16:0) + Malonyl CoA + 3 NADPH + O2 => CO2 + CoA + 3 H2O + 3 NADP+ + Octadecenoate (n-C18:1) in the cytosol. Fatty acid synthase  n C181, encoded by k141_50_171.
- 4 H+ + Malonyl CoA + 3 NADPH + O2 + Tetradecanoate (n-C14:0) => CO2 + CoA + 3 H2O + Hexadecenoate (n-C16:1) + 3 NADP+ in the cytosol. Fatty acid synthase  n C161, encoded by k141_50_171.
- ATP + CoA + Dodecanoate (n-C12:0) => AMP + Dodecanoyl-CoA (n-C12:0CoA) + Diphosphate in the cytosol. Long-Chain-Fatty-Acid Coenzyme A Ligase, encoded by k141_114_145 or k141_41_53 or k141_50_9 or k141_74_12 or k141_75_88.
- S 3 hydroxy 7Z tetradecenyl CoA + NAD+ => 3 oxo 7Z tetradecenyl CoA + H+ + NADH in the cytosol. 3 hydroxyacyl CoA dehydrogenase  3 oxo  7Z  tetradecenyl CoA, encoded by k141_105_410.
- S 3 hydroxy 5Z dodedecenyl CoA + NAD+ => 3 oxo 5Z dodedecenyl CoA + H+ + NADH in the cytosol. 3 hydroxyacyl CoA dehydrogenase  3 oxo  5Z  dodedecenyl CoA, encoded by k141_105_410.
- 3-hydroxy-(5Z)-dodecenoyl-CoA + NAD+ => 3 oxo 5Z tetradecenyl CoA + H+ + NADH in the cytosol. 3 hydroxyacyl CoA dehydrogenase  3 oxo  5Z  tetradecenyl CoA, encoded by k141_105_410.
- S 3 hydroxy 5Z 8Z tetradecedienyl CoA + NAD+ => 3 oxo 5Z 8Z tetradec dienyl CoA + H+ + NADH in the cytosol. 3 hydroxyacyl CoA dehydrogenase  3 oxo  5Z 8Z  tetradec dienyl CoA, encoded by k141_105_410.
- S 3 hydroxy 6Z dodedecenyl CoA + NAD+ => 3 oxo 6Z dodedecenyl CoA + H+ + NADH in the cytosol. 3 hydroxyacyl CoA dehydrogenase  3 oxo  6Z  dodedecenyl CoA, encoded by k141_105_410.
- 3 Hydroxy 4Z decenoyl CoA + NAD+ => 3 oxo 4Z decenoyl CoA + H+ + NADH in the cytosol. 3 hydroxyacyl CoA dehydrogenase  3 oxo  4Z  decenyl CoA, encoded by k141_105_410.
- H+ + Malonyl CoA => Acetyl-CoA + CO2 in the cytosol. Malonyl-CoA Decarboxylase cytoplasmic (EC 4.1.1.9), encoded by k141_36_70 and k141_63_25.
- H2O + Phosphatidylethanolamine (dihexadecanoyl, n-C16:0) => 2-Acyl-sn-glycero-3-phosphoethanolamine (n-C16:0) + H+ + Hexadecanoate (n-C16:0) in the cytosol. PLIPA1E160 (EC 3.1.1.32), no gene assigned.
- H2O + Pentanoyl-CoA => CoA + H+ + Pentanoate in the cytosol. Fatty acid CoA thioesterase  pentanoate, no gene assigned.
- ATP + CoA + Pentanoate => AMP + Diphosphate + Pentanoyl-CoA in the cytosol. Fatty acid  CoA ligase  pentanoate, encoded by k141_74_12.
- H2O + Nonanoyl CoA => CoA + H+ + Nonanoate in the cytosol. Fatty acid CoA thioesterase  nonanoate, no gene assigned.
- ATP + CoA + Nonanoate => AMP + Nonanoyl CoA + Diphosphate in the cytosol. Fatty acid  CoA ligase  nonanoic acid, encoded by k141_74_12.

Genes: k141_41_97, k141_85_119, k141_114_145, k141_41_53, k141_50_9, k141_74_12, k141_75_88, k141_50_155, k141_50_171, k141_17_3, k141_105_410, k141_36_70, k141_63_25

Subsystem: Fatty Acid Metabolism